A KEGG organism pathway
Organism: Escherichia coli O157:H7 EDL933 (EHEC) (Prokaryotes > Bacteria > Enterobacteria > Escherichia)
Derived from the reference map by orthology, which does not show that the pathway is active here.

[Reaction sequence 1]
(1) Pyruvate => (S)-2-Acetolactate. (S)-2-Acetolactate + CO2 <=> 2 Pyruvate (R00226, EC 2.2.1.6). Catalysed by acetolactate synthase I/II/III large subunit: ilvI (Z0087), ilvB (Z5165), ilvG (Z5279); acetolactate synthase I/III small subunit: ilvH (Z0088), ilvN (Z5164); acetolactate synthase II small subunit: ilvM (Z5280).
(2) (S)-2-Acetolactate <=> 3-Hydroxy-3-methyl-2-oxobutanoic acid (R05071, EC 1.1.1.86). Catalysed by ketol-acid reductoisomerase: ilvC (Z5285).
(3) 3-Hydroxy-3-methyl-2-oxobutanoic acid => (R)-2,3-Dihydroxy-3-methylbutanoate. (R)-2,3-Dihydroxy-3-methylbutanoate + NADP+ <=> 3-Hydroxy-3-methyl-2-oxobutanoic acid + NADPH + H+ (R04440, EC 1.1.1.86). Catalysed by ketol-acid reductoisomerase: ilvC.
  Alternative to steps 2-3: (S)-2-Acetolactate => (R)-2,3-Dihydroxy-3-methylbutanoate. (R)-2,3-Dihydroxy-3-methylbutanoate + NADP+ <=> (S)-2-Acetolactate + NADPH + H+ (R04439, EC 1.1.1.86). Catalysed by ketol-acid reductoisomerase: ilvC.
(4) (R)-2,3-Dihydroxy-3-methylbutanoate => 3-Methyl-2-oxobutanoic acid. (R)-2,3-Dihydroxy-3-methylbutanoate <=> 3-Methyl-2-oxobutanoic acid + H2O (R04441, EC 4.2.1.9). Catalysed by dihydroxy-acid dehydratase: ilvD (Z5282).
(5) 3-Methyl-2-oxobutanoic acid <=> L-Valine. L-Valine + 2-Oxoglutarate <=> 3-Methyl-2-oxobutanoic acid + L-Glutamate (R01214, EC 2.6.1.42). Catalysed by branched-chain amino acid aminotransferase: ilvE (Z5281).
(6) New starting compound: 2-Oxobutanoate => (S)-2-Aceto-2-hydroxybutanoate. Pyruvate + 2-Oxobutanoate <=> (S)-2-Aceto-2-hydroxybutanoate + CO2 (R08648, EC 2.2.1.6). Catalysed by acetolactate synthase I/II/III large subunit: ilvI, ilvB, ilvG; acetolactate synthase I/III small subunit: ilvH, ilvN; acetolactate synthase II small subunit: ilvM.
(7) (S)-2-Aceto-2-hydroxybutanoate <=> (R)-3-Hydroxy-3-methyl-2-oxopentanoate (R05069, EC 1.1.1.86). Catalysed by ketol-acid reductoisomerase: ilvC.
(8) (R)-3-Hydroxy-3-methyl-2-oxopentanoate => (R)-2,3-Dihydroxy-3-methylpentanoate. (R)-2,3-Dihydroxy-3-methylpentanoate + NADP+ <=> (R)-3-Hydroxy-3-methyl-2-oxopentanoate + NADPH + H+ (R05068, EC 1.1.1.86). Catalysed by ketol-acid reductoisomerase: ilvC.
(9) (R)-2,3-Dihydroxy-3-methylpentanoate => (S)-3-Methyl-2-oxopentanoic acid. (R)-2,3-Dihydroxy-3-methylpentanoate <=> (S)-3-Methyl-2-oxopentanoic acid + H2O (R05070, EC 4.2.1.9). Catalysed by dihydroxy-acid dehydratase: ilvD.
(10) (S)-3-Methyl-2-oxopentanoic acid <=> L-Isoleucine. L-Isoleucine + 2-Oxoglutarate <=> (S)-3-Methyl-2-oxopentanoic acid + L-Glutamate (R02199, EC 2.6.1.42). Catalysed by branched-chain amino acid aminotransferase: ilvE.

[Reaction sequence 2]
(1) Oxaloacetate + Acetyl-CoA => Citrate. Citrate + CoA <=> Acetyl-CoA + H2O + Oxaloacetate (R00351, EC 2.3.3.1, 2.3.3.5). Catalysed by citrate synthase: gltA (Z0873); 2-methylcitrate synthase: prpC (Z0428).
(2) Citrate => Isocitrate. Citrate <=> cis-Aconitate + H2O (R01325, EC 4.2.1.3). Catalysed by aconitate hydratase 2 / 2-methylisocitrate dehydratase: acnB (Z0128); aconitate hydratase A / 2-methylisocitrate dehydratase: acnA (Z2532). Then: Isocitrate <=> cis-Aconitate + H2O (R01900, EC 4.2.1.3). Catalysed by aconitate hydratase 2 / 2-methylisocitrate dehydratase: acnB; aconitate hydratase A / 2-methylisocitrate dehydratase: acnA. Alternatively: Citrate <=> Isocitrate (R01324, EC 4.2.1.3). Catalysed by aconitate hydratase 2 / 2-methylisocitrate dehydratase: acnB; aconitate hydratase A / 2-methylisocitrate dehydratase: acnA.
(3) Isocitrate => 2-Oxoglutarate. Isocitrate + NADP+ <=> Oxalosuccinate + NADPH + H+ (R01899, EC 1.1.1.42). Catalysed by isocitrate dehydrogenase: icdA (Z1865). Then: Oxalosuccinate <=> 2-Oxoglutarate + CO2 (R00268, EC 1.1.1.42). Catalysed by isocitrate dehydrogenase: icdA. Alternatively: Isocitrate + NADP+ <=> 2-Oxoglutarate + CO2 + NADPH + H+ (R00267, EC 1.1.1.42). Catalysed by isocitrate dehydrogenase: icdA.

[Reaction sequence 3]
(1) L-Glutamate => N-Acetyl-L-glutamate. Acetyl-CoA + L-Glutamate <=> CoA + N-Acetyl-L-glutamate (R00259, EC 2.3.1.1). Catalysed by amino-acid N-acetyltransferase: argA (Z4135).
(2) N-Acetyl-L-glutamate => N-Acetyl-L-glutamate 5-phosphate. ATP + N-Acetyl-L-glutamate <=> ADP + N-Acetyl-L-glutamate 5-phosphate (R02649, EC 2.7.2.8). Catalysed by acetylglutamate kinase: argB (Z5517).
(3) N-Acetyl-L-glutamate 5-phosphate => N-Acetyl-L-glutamate 5-semialdehyde. N-Acetyl-L-glutamate 5-semialdehyde + Orthophosphate + NADP+ <=> N-Acetyl-L-glutamate 5-phosphate + NADPH + H+ (R03443, EC 1.2.1.38). Catalysed by N-acetyl-gamma-glutamyl-phosphate reductase: argC (Z5516).
(4) N-Acetyl-L-glutamate 5-semialdehyde => N-Acetylornithine. N-Acetylornithine + 2-Oxoglutarate <=> N-Acetyl-L-glutamate 5-semialdehyde + L-Glutamate (R02283, EC 2.6.1.11). Catalysed by acetylornithine/N-succinyldiaminopimelate aminotransferase: argD (Z4720).
(5) N-Acetylornithine => L-Ornithine. N-Acetylornithine + H2O <=> Acetate + L-Ornithine (R00669, EC 3.5.1.16). Catalysed by acetylornithine deacetylase: argE (Z5515).

[Reaction sequence 4]
(1) 3-Methyl-2-oxobutanoic acid + Acetyl-CoA => alpha-Isopropylmalate. alpha-Isopropylmalate + CoA <=> Acetyl-CoA + 3-Methyl-2-oxobutanoic acid + H2O (R01213, EC 2.3.3.13). Catalysed by 2-isopropylmalate synthase: leuA (Z0083).
(2) alpha-Isopropylmalate => (2R,3S)-3-Isopropylmalate. alpha-Isopropylmalate <=> 2-Isopropylmaleate + H2O (R03968, EC 4.2.1.33). Catalysed by 3-isopropylmalate/(R)-2-methylmalate dehydratase large subunit: leuC (Z0081); 3-isopropylmalate/(R)-2-methylmalate dehydratase small subunit: leuD (Z0080). Then: (2R,3S)-3-Isopropylmalate <=> 2-Isopropylmaleate + H2O (R04001, EC 4.2.1.33). Catalysed by 3-isopropylmalate/(R)-2-methylmalate dehydratase large subunit: leuC; 3-isopropylmalate/(R)-2-methylmalate dehydratase small subunit: leuD.
(3) (2R,3S)-3-Isopropylmalate => 4-Methyl-2-oxopentanoate. (2R,3S)-3-Isopropylmalate + NAD+ <=> (2S)-2-Isopropyl-3-oxosuccinate + NADH + H+ (R04426, EC 1.1.1.85). Catalysed by 3-isopropylmalate dehydrogenase: leuB (Z0082). Then: 4-Methyl-2-oxopentanoate + CO2 <=> (2S)-2-Isopropyl-3-oxosuccinate (R01652). Non-enzymatic.

[Reaction sequence 5]
(1) Pyruvate + Thiamin diphosphate => 2-(alpha-Hydroxyethyl)thiamine diphosphate. Pyruvate + Thiamin diphosphate <=> 2-(alpha-Hydroxyethyl)thiamine diphosphate + CO2 (R00014, EC 1.2.4.1, 2.2.1.6). Catalysed by pyruvate dehydrogenase E1 component: aceE (Z0124); acetolactate synthase I/II/III large subunit: ilvI, ilvB, ilvG; acetolactate synthase I/III small subunit: ilvH, ilvN; acetolactate synthase II small subunit: ilvM.
(2) 2-(alpha-Hydroxyethyl)thiamine diphosphate + Enzyme N6-(lipoyl)lysine <=> [Dihydrolipoyllysine-residue acetyltransferase] S-acetyldihydrolipoyllysine + Thiamin diphosphate (R03270, EC 1.2.4.1). Catalysed by pyruvate dehydrogenase E1 component: aceE.
(3) [Dihydrolipoyllysine-residue acetyltransferase] S-acetyldihydrolipoyllysine => Acetyl-CoA + Enzyme N6-(dihydrolipoyl)lysine. Acetyl-CoA + Enzyme N6-(dihydrolipoyl)lysine <=> CoA + [Dihydrolipoyllysine-residue acetyltransferase] S-acetyldihydrolipoyllysine (R02569, EC 2.3.1.12). Catalysed by pyruvate dehydrogenase E2 component (dihydrolipoyllysine-residue acetyltransferase): aceF (Z0125).
  Alternative to steps 1-3: Pyruvate => Acetyl-CoA. Pyruvate + CoA + NAD+ <=> Acetyl-CoA + CO2 + NADH + H+ (R00209, EC 1.2.1.104). Catalysed by pyruvate dehydrogenase E1 component: aceE; dihydrolipoyl dehydrogenase: lpdA (Z0126); pyruvate dehydrogenase E2 component (dihydrolipoyllysine-residue acetyltransferase): aceF. Alternatively: 2 Reduced ferredoxin + Acetyl-CoA + CO2 + 2 H+ <=> 2 Oxidized ferredoxin + Pyruvate + CoA (R01196, EC 1.2.7.1). Catalysed by pyruvate-ferredoxin/flavodoxin oxidoreductase: ydbK (Z2332). Alternatively: Pyruvate + CoA + Oxidized flavodoxin <=> Acetyl-CoA + CO2 + Reduced flavodoxin (R10866, EC 1.2.8.1). Catalysed by pyruvate-ferredoxin/flavodoxin oxidoreductase: ydbK.
(4) Enzyme N6-(dihydrolipoyl)lysine => Enzyme N6-(lipoyl)lysine. Enzyme N6-(dihydrolipoyl)lysine + NAD+ <=> Enzyme N6-(lipoyl)lysine + NADH + H+ (R07618, EC 1.8.1.4). Catalysed by dihydrolipoyl dehydrogenase: lpdA.

[Reaction sequence 6 (genes listed for only part of it)]
(1) Pyruvate => (R)-2-Methylmalate. Reaction R07399. No gene is listed for this step.
(2) (R)-2-Methylmalate => 2-Methylmaleate. (R)-2-Methylmalate <=> 2-Methylmaleate + H2O (R03896, EC 4.2.1.35). Catalysed by 3-isopropylmalate/(R)-2-methylmalate dehydratase large subunit: leuC; 3-isopropylmalate/(R)-2-methylmalate dehydratase small subunit: leuD.
(3) 2-Methylmaleate => D-erythro-3-Methylmalate. 2-Methylmaleate + H2O <=> D-erythro-3-Methylmalate (R03898, EC 4.2.1.35). Catalysed by 3-isopropylmalate/(R)-2-methylmalate dehydratase large subunit: leuC; 3-isopropylmalate/(R)-2-methylmalate dehydratase small subunit: leuD.
(4) D-erythro-3-Methylmalate => 2-Oxobutanoate. 2-Oxobutanoate + CO2 + NADH + H+ <=> D-erythro-3-Methylmalate + NAD+ (R00994, EC 1.1.1.85). Catalysed by 3-isopropylmalate dehydrogenase: leuB.

[Further reactions]
  L-Aspartate => 4-Phospho-L-aspartate. ATP + L-Aspartate <=> ADP + 4-Phospho-L-aspartate (R00480, EC 2.7.2.4). Catalysed by aspartate kinase: lysC (Z5622).
  4-Phospho-L-aspartate => L-Aspartate 4-semialdehyde. L-Aspartate 4-semialdehyde + Orthophosphate + NADP+ <=> 4-Phospho-L-aspartate + NADPH + H+ (R02291, EC 1.2.1.11). Catalysed by aspartate-semialdehyde dehydrogenase: asd (Z4797).
  2-Oxoglutarate <=> L-Glutamate. L-Alanine + 2-Oxoglutarate <=> Pyruvate + L-Glutamate (R00258, EC 2.6.1.2). Catalysed by alanine-synthesizing transaminase: Z3551.
  Links 2-Oxoglutarate + L-Phenylalanine and L-Glutamate + Phenylpyruvate. L-Phenylalanine + 2-Oxoglutarate <=> Phenylpyruvate + L-Glutamate (R00694, EC 2.6.1.1). Catalysed by aspartate aminotransferase: aspC (Z1275).
  Links 2-Oxoglutarate + L-Tyrosine and L-Glutamate + 3-(4-Hydroxyphenyl)pyruvate. L-Tyrosine + 2-Oxoglutarate <=> 3-(4-Hydroxyphenyl)pyruvate + L-Glutamate (R00734, EC 2.6.1.1). Catalysed by aspartate aminotransferase: aspC.
  2-Oxoglutarate => Succinyl-CoA. 2-Oxoglutarate + CoA + NAD+ <=> Succinyl-CoA + CO2 + NADH + H+ (R08549, EC 1.2.1.105). Catalysed by 2-oxoglutarate dehydrogenase E1 component: sucA (Z0880); dihydrolipoyl dehydrogenase: lpdA; 2-oxoglutarate dehydrogenase E2 component (dihydrolipoamide succinyltransferase): sucB (Z0881).
  2-Oxoadipate => Glutaryl-CoA. 2-Oxoadipate + CoA + NAD+ <=> Glutaryl-CoA + CO2 + NADH + H+ (R01933, EC 1.2.1.-). Catalysed by dihydrolipoyl dehydrogenase: lpdA; 2-oxoglutarate dehydrogenase E2 component (dihydrolipoamide succinyltransferase): sucB.
  3-Methyl-2-oxobutanoic acid => 2-Methylpropanoyl-CoA. 3-Methyl-2-oxobutanoic acid + CoA + NAD+ <=> 2-Methylpropanoyl-CoA + CO2 + NADH + H+ (R01210, EC 1.2.1.25). Catalysed by dihydrolipoyl dehydrogenase: lpdA.
  2-Oxobutanoate <=> (S)-2-Aminobutanoate. (S)-2-Aminobutanoate + 2-Oxoglutarate <=> 2-Oxobutanoate + L-Glutamate (R10991, EC 2.6.1.42). Catalysed by branched-chain amino acid aminotransferase: ilvE.
  (S)-3-Methyl-2-oxopentanoic acid => (S)-2-Methylbutanoyl-CoA. (S)-3-Methyl-2-oxopentanoic acid + CoA + NAD+ <=> (S)-2-Methylbutanoyl-CoA + CO2 + NADH + H+ (R03171, EC 1.2.1.25). Catalysed by dihydrolipoyl dehydrogenase: lpdA.
  Oxaloacetate <=> L-Aspartate. L-Aspartate + 2-Oxoglutarate <=> Oxaloacetate + L-Glutamate (R00355, EC 2.6.1.1). Catalysed by aspartate aminotransferase: aspC.
  alpha-Isopropylmalate => (2R,3S)-3-Isopropylmalate. (2R,3S)-3-Isopropylmalate <=> alpha-Isopropylmalate (R10170, EC 4.2.1.33). Catalysed by 3-isopropylmalate/(R)-2-methylmalate dehydratase large subunit: leuC; 3-isopropylmalate/(R)-2-methylmalate dehydratase small subunit: leuD.
  (2R,3S)-3-Isopropylmalate => 4-Methyl-2-oxopentanoate. (2R,3S)-3-Isopropylmalate + NAD+ <=> 4-Methyl-2-oxopentanoate + CO2 + NADH + H+ (R10052, EC 1.1.1.85). Catalysed by 3-isopropylmalate dehydrogenase: leuB.
  4-Methyl-2-oxopentanoate <=> L-Leucine. L-Leucine + 2-Oxoglutarate <=> 4-Methyl-2-oxopentanoate + L-Glutamate (R01090, EC 2.6.1.42). Catalysed by branched-chain amino acid aminotransferase: ilvE.
  4-Methyl-2-oxopentanoate => 3-Methylbutanoyl-CoA. 4-Methyl-2-oxopentanoate + CoA + NAD+ <=> 3-Methylbutanoyl-CoA + CO2 + NADH + H+ (R01651, EC 1.2.1.25). Catalysed by dihydrolipoyl dehydrogenase: lpdA.
  2-(2'-Methylthio)ethylmalic acid <=> 3-(2'-Methylthio)ethylmalic acid (R08620, EC 4.2.1.170). Catalysed by 3-isopropylmalate/(R)-2-methylmalate dehydratase large subunit: leuC.
  Links 2-Oxo-5-methylthiopentanoic acid and Homomethionine. 2-Oxo-5-methylthiopentanoic acid + L-Amino acid <=> Homomethionine + 2-Oxo acid (R08622, EC 2.6.1.-). Catalysed by branched-chain amino acid aminotransferase: ilvE.
  2-(3'-Methylthio)propylmalic acid <=> 3-(3'-Methylthio)propylmalic acid (R08624, EC 4.2.1.170). Catalysed by 3-isopropylmalate/(R)-2-methylmalate dehydratase large subunit: leuC.
  Links 2-Oxo-6-methylthiohexanoic acid and Dihomomethionine. 2-Oxo-6-methylthiohexanoic acid + L-Amino acid <=> Dihomomethionine + 2-Oxo acid (R08626, EC 2.6.1.-). Catalysed by branched-chain amino acid aminotransferase: ilvE.
  2-(4'-Methylthio)butylmalic acid <=> 3-(4'-Methylthio)butylmalic acid (R08628, EC 4.2.1.170). Catalysed by 3-isopropylmalate/(R)-2-methylmalate dehydratase large subunit: leuC.
  2-(5'-Methylthio)pentylmalic acid <=> 3-(5'-Methylthio)pentylmalic acid (R08634, EC 4.2.1.170). Catalysed by 3-isopropylmalate/(R)-2-methylmalate dehydratase large subunit: leuC.
  2-(6'-Methylthio)hexylmalic acid <=> 3-(6'-Methylthio)hexylmalic acid (R08641, EC 4.2.1.170). Catalysed by 3-isopropylmalate/(R)-2-methylmalate dehydratase large subunit: leuC.
  2-(7'-Methylthio)heptylmalic acid <=> 3-(7'-Methylthio)heptylmalic acid (R08645, EC 4.2.1.170). Catalysed by 3-isopropylmalate/(R)-2-methylmalate dehydratase large subunit: leuC.

Name of this pathway: 2-Oxocarboxylic acid metabolism - Escherichia coli O157:H7 EDL933 (EHEC)
KEGG pathway ece01210
Class: Pathway map

[Modules complete in this genome]
  Valine/isoleucine biosynthesis, pyruvate => valine / 2-oxobutanoate => isoleucine (M00019)
  Ornithine biosynthesis, glutamate => ornithine (M00028)
  Citrate cycle, first carbon oxidation, oxaloacetate => 2-oxoglutarate (M00010)
  Citrate cycle, second carbon oxidation, 2-oxoglutarate => oxaloacetate (M00011)
  Leucine biosynthesis, 2-oxoisovalerate => 2-oxoisocaproate (M00432)
  Pyruvate oxidation, pyruvate => acetyl-CoA (M00307)
